One subsystem of Path2Models BMID000000141637, a genome-scale metabolic model of Escherichia coli 'BL21-Gold(DE3)pLysS AG': 13 reactions and 17 genes.
The model assigns no subsystems; reactions are grouped by the KEGG pathway of their KEGG reaction, so a group may be only a fragment of its pathway. Arrows are two-way because the pipeline did not curate directions.

reaction | equation | compartment | EC | gene rule | PMID
Hydrogen selenide:NADP+ oxidoreductase | 2 H(+) + 3 H2O + 3 NADP(+) + hydrogen selenide <=> 5 H(+) + selenous acid + 3 NADPH | intracellular | 1.8.1.2, 1.8.1.9 | ECBD_2707 | -
selenite:reduced acceptor oxidoreductase | selenic acid + AH2 <=> selenous acid + H2O + an oxidized electron acceptor | intracellular | 1.97.1.9 | ECBD_0856 or ECBD_0857 or ECBD_0859 or ECBD_2058 or ECBD_2059 | -
L-selenocysteine selenide-lyase (L-alanine-forming) | H(+) + L-alanine zwitterion + an oxidized electron acceptor + hydrogen selenide <=> AH2 + L-selenocysteine zwitterion | intracellular | 4.4.1.16 | ECBD_1965 | -
O-phosphorylhomoserine:selenocysteine Se-(3-amino-3-carboxypropyl)transferase | H(+) + O-phosphonato-L-homoserine(2-) + L-selenocysteine zwitterion <=> H(+) + L-selenocystathionine + phosphate | intracellular | 2.5.1.-, 2.5.1.48 | ECBD_4084 | -
O4-succinyl-L-homoserine:L-selenocysteine Se-(3-amino-3-carboxypropyl)transferase | H(+) + L-selenocystathionine + succinate(2-) <=> L-selenocysteine zwitterion + O-succinyl-L-homoserinate(1-) | intracellular | 2.5.1.48 | ECBD_4084 | -
Selenocystathionine L-homocysteine-lyase (deaminating) | 2 H(+) + NH4(+) + pyruvate + selenohomocysteine <=> 2 H(+) + L-selenocystathionine + H2O | intracellular | 4.4.1.8 | ECBD_0732 or ECBD_2023 | -
ATP:selenide, water phosphotransferase | H2O + ATP + hydrogen selenide <=> H(+) + selenophosphate + AMP + phosphate | intracellular | 2.7.9.3 | ECBD_1880 | -
selenophosphate:L-seryl-tRNASec selenium transferase | H(+) + phosphate + L-selenocysteinyl-tRNA(Sec) <=> selenophosphate + L-seryl-tRNA(Sec) | intracellular | 2.9.1.1 | ECBD_0139 | -
ATP:selenate adenylyltransferase | 2 H(+) + selenic acid + ATP <=> 2 H(+) + diphosphate(3-) + adenosine 5'-phosphoselenate | intracellular | 2.7.7.4 | ECBD_0972 or ECBD_0973 | -
Selenomethionine:tRNAMet ligase (AMP-forming) | diphosphate(3-) + AMP + Sem-tRNA(Met) <=> L-selenomethionine + ATP + tRNA(Met) | intracellular | 6.1.1.10 | ECBD_1544 | -
5-methyltetrahydropteroyltri-L-glutamate:L-selenohomocysteine Se-methyltransferase | 5 H(+) + L-selenomethionine + tetrahydropteroyltri-L-glutamate(4-) <=> 5 H(+) + selenohomocysteine + 5-methyltetrahydropteroyltri-L-glutamate(4-) | intracellular | 2.1.1.13, 2.1.1.14 | ECBD_4018 or ECBD_4209 | -
Se-methyl-L-selenocysteine methaneselenol-lyase (deaminating; pyruvate-forming) | H2O + Se-methyl-L-selenocysteine zwitterion <=> NH4(+) + pyruvate + methylselenol | intracellular | 4.4.1.16 | ECBD_1965 | -
methaneselenol:NADP+ oxidoreductase | 2 H2O + 2 NADP(+) + methylselenol <=> 2 H(+) + Methylselenic acid + 2 NADPH | intracellular | 1.8.1.9 | ECBD_2707 | -

Genes: ECBD_2707, ECBD_1880, ECBD_1544, ECBD_0856, ECBD_0857, ECBD_0859, ECBD_2058, ECBD_2059, ECBD_4084, ECBD_1965, ECBD_0972, ECBD_0973, ECBD_0139, ECBD_0732, ECBD_2023, ECBD_4018, ECBD_4209

Subsystem: Selenocompound metabolism